Pathway: 2-Oxocarboxylic acid metabolism - Vreelandella titanicae
KEGG pathway htt01210
Organism: Vreelandella titanicae (Prokaryotes > Bacteria > other Gammaproteobacteria > Vreelandella)
Genes are placed on KEGG's reference pathway by orthology. The organism may not use every step.
Only part of this genome's gene assignments is listed here.
Class: Pathway map

Valine/isoleucine biosynthesis, pyruvate => valine / 2-oxobutanoate => isoleucine (module M00019, complete in this genome)
1. Pyruvate => (S)-2-Acetolactate. (S)-2-Acetolactate + CO2 <=> 2 Pyruvate (R00226, EC 2.2.1.6). Catalysed by acetolactate synthase I/II/III large subunit: HZS52_08940, HZS52_09655, HZS52_23225; acetolactate synthase I/III small subunit: ilvN (HZS52_09660).
2. (S)-2-Acetolactate <=> 3-Hydroxy-3-methyl-2-oxobutanoic acid (R05071, EC 1.1.1.86). Catalysed by ketol-acid reductoisomerase: ilvC (HZS52_22490).
3. 3-Hydroxy-3-methyl-2-oxobutanoic acid => (R)-2,3-Dihydroxy-3-methylbutanoate. (R)-2,3-Dihydroxy-3-methylbutanoate + NADP+ <=> 3-Hydroxy-3-methyl-2-oxobutanoic acid + NADPH + H+ (R04440, EC 1.1.1.86). Catalysed by ketol-acid reductoisomerase: ilvC.
* Alternative to steps 2-3: (S)-2-Acetolactate => (R)-2,3-Dihydroxy-3-methylbutanoate. (R)-2,3-Dihydroxy-3-methylbutanoate + NADP+ <=> (S)-2-Acetolactate + NADPH + H+ (R04439, EC 1.1.1.86). Catalysed by ketol-acid reductoisomerase: ilvC.
4. (R)-2,3-Dihydroxy-3-methylbutanoate => 3-Methyl-2-oxobutanoic acid. (R)-2,3-Dihydroxy-3-methylbutanoate <=> 3-Methyl-2-oxobutanoic acid + H2O (R04441, EC 4.2.1.9). Catalysed by dihydroxy-acid dehydratase: ilvD (HZS52_12895), ilvD (HZS52_20835).
5. 3-Methyl-2-oxobutanoic acid <=> L-Valine. L-Valine + 2-Oxoglutarate <=> 3-Methyl-2-oxobutanoic acid + L-Glutamate (R01214, EC 2.6.1.42). Catalysed by branched-chain amino acid aminotransferase: HZS52_00670, HZS52_01210, HZS52_02460.
6. New starting compound: 2-Oxobutanoate => (S)-2-Aceto-2-hydroxybutanoate. Pyruvate + 2-Oxobutanoate <=> (S)-2-Aceto-2-hydroxybutanoate + CO2 (R08648, EC 2.2.1.6). Catalysed by acetolactate synthase I/II/III large subunit: HZS52_08940, HZS52_09655, HZS52_23225; acetolactate synthase I/III small subunit: ilvN.
7. (S)-2-Aceto-2-hydroxybutanoate <=> (R)-3-Hydroxy-3-methyl-2-oxopentanoate (R05069, EC 1.1.1.86). Catalysed by ketol-acid reductoisomerase: ilvC.
8. (R)-3-Hydroxy-3-methyl-2-oxopentanoate => (R)-2,3-Dihydroxy-3-methylpentanoate. (R)-2,3-Dihydroxy-3-methylpentanoate + NADP+ <=> (R)-3-Hydroxy-3-methyl-2-oxopentanoate + NADPH + H+ (R05068, EC 1.1.1.86). Catalysed by ketol-acid reductoisomerase: ilvC.
9. (R)-2,3-Dihydroxy-3-methylpentanoate => (S)-3-Methyl-2-oxopentanoic acid. (R)-2,3-Dihydroxy-3-methylpentanoate <=> (S)-3-Methyl-2-oxopentanoic acid + H2O (R05070, EC 4.2.1.9). Catalysed by dihydroxy-acid dehydratase: ilvD.
10. (S)-3-Methyl-2-oxopentanoic acid <=> L-Isoleucine. L-Isoleucine + 2-Oxoglutarate <=> (S)-3-Methyl-2-oxopentanoic acid + L-Glutamate (R02199, EC 2.6.1.42). Catalysed by branched-chain amino acid aminotransferase: HZS52_00670, HZS52_01210, HZS52_02460.

Citrate cycle, first carbon oxidation, oxaloacetate => 2-oxoglutarate (module M00010, complete in this genome)
1. Oxaloacetate + Acetyl-CoA => Citrate. Citrate + CoA <=> Acetyl-CoA + H2O + Oxaloacetate (R00351, EC 2.3.3.1, 2.3.3.5). Catalysed by citrate synthase: gltA (HZS52_21995); 2-methylcitrate synthase: prpC (HZS52_13810).
2. Citrate => Isocitrate. Citrate <=> cis-Aconitate + H2O (R01325, EC 4.2.1.3). Catalysed by aconitate hydratase: acnA (HZS52_09590); aconitate hydratase 2 / 2-methylisocitrate dehydratase: acnB (HZS52_15905). Then: Isocitrate <=> cis-Aconitate + H2O (R01900, EC 4.2.1.3). Catalysed by aconitate hydratase: acnA; aconitate hydratase 2 / 2-methylisocitrate dehydratase: acnB. Alternatively: Citrate <=> Isocitrate (R01324, EC 4.2.1.3). Catalysed by aconitate hydratase: acnA; aconitate hydratase 2 / 2-methylisocitrate dehydratase: acnB.
3. Isocitrate => 2-Oxoglutarate. Isocitrate + NADP+ <=> Oxalosuccinate + NADPH + H+ (R01899, EC 1.1.1.42). Catalysed by isocitrate dehydrogenase: HZS52_21725. Then: Oxalosuccinate <=> 2-Oxoglutarate + CO2 (R00268, EC 1.1.1.42). Catalysed by isocitrate dehydrogenase: HZS52_21725. Alternatively: Isocitrate + NADP+ <=> 2-Oxoglutarate + CO2 + NADPH + H+ (R00267, EC 1.1.1.42). Catalysed by isocitrate dehydrogenase: HZS52_21725. Alternatively: Isocitrate + NAD+ <=> 2-Oxoglutarate + CO2 + NADH + H+ (R00709, EC 1.1.1.41). Catalysed by isocitrate dehydrogenase (NAD+): HZS52_11035.

Ornithine biosynthesis, glutamate => ornithine (module M00028, complete in this genome)
1. L-Glutamate => N-Acetyl-L-glutamate. Acetyl-CoA + L-Glutamate <=> CoA + N-Acetyl-L-glutamate (R00259, EC 2.3.1.1). Catalysed by glutamate N-acetyltransferase / amino-acid N-acetyltransferase: argJ (HZS52_19095); amino-acid N-acetyltransferase: argA (HZS52_00155); N-acetylglutamate synthase: HZS52_12580.
2. N-Acetyl-L-glutamate => N-Acetyl-L-glutamate 5-phosphate. ATP + N-Acetyl-L-glutamate <=> ADP + N-Acetyl-L-glutamate 5-phosphate (R02649, EC 2.7.2.8). Catalysed by acetylglutamate kinase: argB (HZS52_01545).
3. N-Acetyl-L-glutamate 5-phosphate => N-Acetyl-L-glutamate 5-semialdehyde. N-Acetyl-L-glutamate 5-semialdehyde + Orthophosphate + NADP+ <=> N-Acetyl-L-glutamate 5-phosphate + NADPH + H+ (R03443, EC 1.2.1.38). Catalysed by N-acetyl-gamma-glutamyl-phosphate reductase: HZS52_04470.
4. N-Acetyl-L-glutamate 5-semialdehyde => N-Acetylornithine. N-Acetylornithine + 2-Oxoglutarate <=> N-Acetyl-L-glutamate 5-semialdehyde + L-Glutamate (R02283, EC 2.6.1.11). Catalysed by acetylornithine/N-succinyldiaminopimelate aminotransferase: HZS52_11915.
5. N-Acetylornithine => L-Ornithine. N-Acetylornithine + H2O <=> Acetate + L-Ornithine (R00669, EC 3.5.1.16). Catalysed by acetylornithine deacetylase: argE (HZS52_03060), argE (HZS52_05825), argE (HZS52_07455). Alternatively: N-Acetylornithine + L-Glutamate <=> L-Ornithine + N-Acetyl-L-glutamate (R02282, EC 2.3.1.35). Catalysed by glutamate N-acetyltransferase / amino-acid N-acetyltransferase: argJ.

Leucine biosynthesis, 2-oxoisovalerate => 2-oxoisocaproate (module M00432, complete in this genome)
1. 3-Methyl-2-oxobutanoic acid + Acetyl-CoA => alpha-Isopropylmalate. alpha-Isopropylmalate + CoA <=> Acetyl-CoA + 3-Methyl-2-oxobutanoic acid + H2O (R01213, EC 2.3.3.13). Catalysed by 2-isopropylmalate synthase: HZS52_11085, leuA (HZS52_19665).
2. alpha-Isopropylmalate => (2R,3S)-3-Isopropylmalate. alpha-Isopropylmalate <=> 2-Isopropylmaleate + H2O (R03968, EC 4.2.1.33). Catalysed by 3-isopropylmalate/(R)-2-methylmalate dehydratase large subunit: leuC (HZS52_01070), leuC (HZS52_15590); 3-isopropylmalate/(R)-2-methylmalate dehydratase small subunit: leuD (HZS52_01065), leuD (HZS52_15595). Then: (2R,3S)-3-Isopropylmalate <=> 2-Isopropylmaleate + H2O (R04001, EC 4.2.1.33). Catalysed by 3-isopropylmalate/(R)-2-methylmalate dehydratase large subunit: leuC; 3-isopropylmalate/(R)-2-methylmalate dehydratase small subunit: leuD.
3. (2R,3S)-3-Isopropylmalate => 4-Methyl-2-oxopentanoate. (2R,3S)-3-Isopropylmalate + NAD+ <=> (2S)-2-Isopropyl-3-oxosuccinate + NADH + H+ (R04426, EC 1.1.1.85). Catalysed by 3-isopropylmalate dehydrogenase: leuB (HZS52_15600). Then: 4-Methyl-2-oxopentanoate + CO2 <=> (2S)-2-Isopropyl-3-oxosuccinate (R01652). Non-enzymatic.

Ectoine biosynthesis, aspartate => ectoine (module M00033, complete in this genome)
1. L-Aspartate => 4-Phospho-L-aspartate. ATP + L-Aspartate <=> ADP + 4-Phospho-L-aspartate (R00480, EC 2.7.2.4). Catalysed by aspartate kinase: HZS52_00320.
2. 4-Phospho-L-aspartate => L-Aspartate 4-semialdehyde. L-Aspartate 4-semialdehyde + Orthophosphate + NADP+ <=> 4-Phospho-L-aspartate + NADPH + H+ (R02291, EC 1.2.1.11). Catalysed by aspartate-semialdehyde dehydrogenase: asd (HZS52_15605).
3. L-Aspartate 4-semialdehyde => L-2,4-Diaminobutanoate. L-Glutamate + L-Aspartate 4-semialdehyde <=> 2-Oxoglutarate + L-2,4-Diaminobutanoate (R06977, EC 2.6.1.76). Catalysed by diaminobutyrate-2-oxoglutarate transaminase: ectB (HZS52_16885).
4. L-2,4-Diaminobutanoate => N(gamma)-Acetyldiaminobutyrate. L-2,4-Diaminobutanoate + Acetyl-CoA <=> N(gamma)-Acetyldiaminobutyrate + CoA (R06978, EC 2.3.1.178). Catalysed by L-2,4-diaminobutyric acid acetyltransferase: ectA (HZS52_16890).
5. N(gamma)-Acetyldiaminobutyrate => Ectoine. N(gamma)-Acetyldiaminobutyrate <=> H2O + Ectoine (R06979, EC 4.2.1.108). Catalysed by L-ectoine synthase: HZS52_16880.

Isoleucine biosynthesis, pyruvate => 2-oxobutanoate (module M00535, partly present)
1. Pyruvate => (R)-2-Methylmalate. Reaction R07399.
2. (R)-2-Methylmalate => 2-Methylmaleate. (R)-2-Methylmalate <=> 2-Methylmaleate + H2O (R03896, EC 4.2.1.35). Catalysed by 3-isopropylmalate/(R)-2-methylmalate dehydratase large subunit: leuC; 3-isopropylmalate/(R)-2-methylmalate dehydratase small subunit: leuD.
3. 2-Methylmaleate => D-erythro-3-Methylmalate. 2-Methylmaleate + H2O <=> D-erythro-3-Methylmalate (R03898, EC 4.2.1.35). Catalysed by 3-isopropylmalate/(R)-2-methylmalate dehydratase large subunit: leuC; 3-isopropylmalate/(R)-2-methylmalate dehydratase small subunit: leuD.
4. D-erythro-3-Methylmalate => 2-Oxobutanoate. 2-Oxobutanoate + CO2 + NADH + H+ <=> D-erythro-3-Methylmalate + NAD+ (R00994, EC 1.1.1.85). Catalysed by 3-isopropylmalate dehydrogenase: leuB.

Further reactions
* 2-Oxoglutarate <=> L-Glutamate. L-Alanine + 2-Oxoglutarate <=> Pyruvate + L-Glutamate (R00258, EC 2.6.1.2). Catalysed by alanine-synthesizing transaminase: HZS52_21625.
* Links 2-Oxoglutarate + L-Phenylalanine and L-Glutamate + Phenylpyruvate. L-Phenylalanine + 2-Oxoglutarate <=> Phenylpyruvate + L-Glutamate (R00694, EC 2.6.1.1). Catalysed by aspartate aminotransferase: HZS52_15690.
* Links 2-Oxoglutarate + L-Tyrosine and L-Glutamate + 3-(4-Hydroxyphenyl)pyruvate. L-Tyrosine + 2-Oxoglutarate <=> 3-(4-Hydroxyphenyl)pyruvate + L-Glutamate (R00734, EC 2.6.1.1). Catalysed by aspartate aminotransferase: HZS52_15690.
* 2-Oxoglutarate => Succinyl-CoA. 2-Oxoglutarate + CoA + NAD+ <=> Succinyl-CoA + CO2 + NADH + H+ (R08549, EC 1.2.1.105). Catalysed by 2-oxoglutarate dehydrogenase E1 component: HZS52_21970; dihydrolipoyl dehydrogenase: lpdA (HZS52_21960); 2-oxoglutarate dehydrogenase E2 component (dihydrolipoamide succinyltransferase): odhB (HZS52_21965).
* 2-Oxoadipate => Glutaryl-CoA. 2-Oxoadipate + CoA + NAD+ <=> Glutaryl-CoA + CO2 + NADH + H+ (R01933, EC 1.2.1.-). Catalysed by dihydrolipoyl dehydrogenase: lpdA; 2-oxoglutarate dehydrogenase E2 component (dihydrolipoamide succinyltransferase): odhB.
* Pyruvate => Acetyl-CoA. Pyruvate + CoA + NAD+ <=> Acetyl-CoA + CO2 + NADH + H+ (R00209, EC 1.2.1.104). Catalysed by pyruvate dehydrogenase E1 component: aceE (HZS52_10325); dihydrolipoyl dehydrogenase: lpdA; pyruvate dehydrogenase E2 component (dihydrolipoyllysine-residue acetyltransferase): aceF (HZS52_10330).
* 3-Methyl-2-oxobutanoic acid => 2-Methylpropanoyl-CoA. 3-Methyl-2-oxobutanoic acid + CoA + NAD+ <=> 2-Methylpropanoyl-CoA + CO2 + NADH + H+ (R01210, EC 1.2.1.25). Catalysed by 2-oxoisovalerate dehydrogenase E1 component subunit alpha: HZS52_16260; 2-oxoisovalerate dehydrogenase E1 component subunit beta: HZS52_16265; dihydrolipoyl dehydrogenase: lpdA; 2-oxoisovalerate dehydrogenase E2 component (dihydrolipoyl transacylase): HZS52_16270.
* 2-Oxobutanoate <=> (S)-2-Aminobutanoate. (S)-2-Aminobutanoate + 2-Oxoglutarate <=> 2-Oxobutanoate + L-Glutamate (R10991, EC 2.6.1.42). Catalysed by branched-chain amino acid aminotransferase: HZS52_00670, HZS52_01210, HZS52_02460.
* (S)-3-Methyl-2-oxopentanoic acid => (S)-2-Methylbutanoyl-CoA. (S)-3-Methyl-2-oxopentanoic acid + CoA + NAD+ <=> (S)-2-Methylbutanoyl-CoA + CO2 + NADH + H+ (R03171, EC 1.2.1.25). Catalysed by 2-oxoisovalerate dehydrogenase E1 component subunit alpha: HZS52_16260; 2-oxoisovalerate dehydrogenase E1 component subunit beta: HZS52_16265; dihydrolipoyl dehydrogenase: lpdA; 2-oxoisovalerate dehydrogenase E2 component (dihydrolipoyl transacylase): HZS52_16270.
* Oxaloacetate <=> L-Aspartate. L-Aspartate + 2-Oxoglutarate <=> Oxaloacetate + L-Glutamate (R00355, EC 2.6.1.1). Catalysed by aspartate aminotransferase: HZS52_15690.
* alpha-Isopropylmalate => (2R,3S)-3-Isopropylmalate. (2R,3S)-3-Isopropylmalate <=> alpha-Isopropylmalate (R10170, EC 4.2.1.33). Catalysed by 3-isopropylmalate/(R)-2-methylmalate dehydratase large subunit: leuC; 3-isopropylmalate/(R)-2-methylmalate dehydratase small subunit: leuD.
* (2R,3S)-3-Isopropylmalate => 4-Methyl-2-oxopentanoate. (2R,3S)-3-Isopropylmalate + NAD+ <=> 4-Methyl-2-oxopentanoate + CO2 + NADH + H+ (R10052, EC 1.1.1.85). Catalysed by 3-isopropylmalate dehydrogenase: leuB.
* 4-Methyl-2-oxopentanoate <=> L-Leucine. L-Leucine + 2-Oxoglutarate <=> 4-Methyl-2-oxopentanoate + L-Glutamate (R01090, EC 2.6.1.42). Catalysed by branched-chain amino acid aminotransferase: HZS52_00670, HZS52_01210, HZS52_02460.
* 4-Methyl-2-oxopentanoate => 3-Methylbutanoyl-CoA. 4-Methyl-2-oxopentanoate + CoA + NAD+ <=> 3-Methylbutanoyl-CoA + CO2 + NADH + H+ (R01651, EC 1.2.1.25). Catalysed by 2-oxoisovalerate dehydrogenase E1 component subunit alpha: HZS52_16260; 2-oxoisovalerate dehydrogenase E1 component subunit beta: HZS52_16265; dihydrolipoyl dehydrogenase: lpdA; 2-oxoisovalerate dehydrogenase E2 component (dihydrolipoyl transacylase): HZS52_16270.
* 2-(2'-Methylthio)ethylmalic acid <=> 3-(2'-Methylthio)ethylmalic acid (R08620, EC 4.2.1.170). Catalysed by 3-isopropylmalate/(R)-2-methylmalate dehydratase large subunit: leuC.
* Links 2-Oxo-5-methylthiopentanoic acid and Homomethionine. 2-Oxo-5-methylthiopentanoic acid + L-Amino acid <=> Homomethionine + 2-Oxo acid (R08622, EC 2.6.1.-). Catalysed by branched-chain amino acid aminotransferase: HZS52_00670, HZS52_01210, HZS52_02460.
* 2-(3'-Methylthio)propylmalic acid <=> 3-(3'-Methylthio)propylmalic acid (R08624, EC 4.2.1.170). Catalysed by 3-isopropylmalate/(R)-2-methylmalate dehydratase large subunit: leuC.
* Links 2-Oxo-6-methylthiohexanoic acid and Dihomomethionine. 2-Oxo-6-methylthiohexanoic acid + L-Amino acid <=> Dihomomethionine + 2-Oxo acid (R08626, EC 2.6.1.-). Catalysed by branched-chain amino acid aminotransferase: HZS52_00670, HZS52_01210, HZS52_02460.
* 2-(4'-Methylthio)butylmalic acid <=> 3-(4'-Methylthio)butylmalic acid (R08628, EC 4.2.1.170). Catalysed by 3-isopropylmalate/(R)-2-methylmalate dehydratase large subunit: leuC.
* 2-(5'-Methylthio)pentylmalic acid <=> 3-(5'-Methylthio)pentylmalic acid (R08634, EC 4.2.1.170). Catalysed by 3-isopropylmalate/(R)-2-methylmalate dehydratase large subunit: leuC.
* 2-(6'-Methylthio)hexylmalic acid <=> 3-(6'-Methylthio)hexylmalic acid (R08641, EC 4.2.1.170). Catalysed by 3-isopropylmalate/(R)-2-methylmalate dehydratase large subunit: leuC.
* 2-(7'-Methylthio)heptylmalic acid <=> 3-(7'-Methylthio)heptylmalic acid (R08645, EC 4.2.1.170). Catalysed by 3-isopropylmalate/(R)-2-methylmalate dehydratase large subunit: leuC.

Modules complete in this genome
* Valine/isoleucine biosynthesis, pyruvate => valine / 2-oxobutanoate => isoleucine (M00019)
* Ornithine biosynthesis, glutamate => ornithine (M00028)
* Ectoine biosynthesis, aspartate => ectoine (M00033)
* Citrate cycle, first carbon oxidation, oxaloacetate => 2-oxoglutarate (M00010)
* Citrate cycle, second carbon oxidation, 2-oxoglutarate => oxaloacetate (M00011)
* Leucine biosynthesis, 2-oxoisovalerate => 2-oxoisocaproate (M00432)
* Pyruvate oxidation, pyruvate => acetyl-CoA (M00307)
